Ubiquinone and other terpenoid-quinone biosynthesis in Saccharomyces cerevisiae S288C
Subsystem of Model Exported from COBRA Toolbox (hongzhonglu/yeast_GEM_multi_omics_analysis), a genome-scale metabolic model of Saccharomyces cerevisiae S288C. It holds 3 reactions.

reaction | equation | compartment | EC | gene rule | PMID
4-hydroxybenzoate formation | 4-hydroxybenzoyl-CoA + H2O -> 4-hydroxybenzoate + coenzyme A + H+ | cytoplasm | - | - | -
geranylgeranyltranstransferase | geranylgeranyl diphosphate + isopentenyl diphosphate -> diphosphate + pentaprenyl diphosphate | cytoplasm | - | - | -
chorismate pyruvate lyase | chorismate -> 4-hydroxybenzoate + pyruvate | cytoplasm | - | - | -